kegg_model (ArnaudBelcour/kegg2bipartitegraph): De novo pyrimidine biosynthesis, glutamine (+ PRPP) => UMP
Organism: an organism or community that the file does not name
8 reactions and 16 genes.

- 2 ATP + L-Glutamine + HCO3- + H2O -> 2 ADP + Orthophosphate + L-Glutamate + Carbamoyl phosphate in the cytosol. HCO3-:L-glutamine amido-ligase (ADP-forming, carbamate-phosphorylating), encoded by K01954 or K01955 or K01956 or K11540 or K11541.
- Carbamoyl phosphate + L-Aspartate -> Orthophosphate + N-Carbamoyl-L-aspartate in the cytosol. carbamoyl-phosphate:L-aspartate carbamoyltransferase, encoded by K00608 or K00609 or K00610 or K11540 or K11541.
- (S)-Dihydroorotate + H2O -> N-Carbamoyl-L-aspartate in the cytosol. (S)-dihydroorotate amidohydrolase, encoded by K01465 or K11540.
- (S)-Dihydroorotate + NAD+ -> Orotate + H+ + NADH in the cytosol. (S)-dihydroorotate:NAD+ oxidoreductase, encoded by K02823 or K17828.
- Orotidine 5'-phosphate -> UMP + CO2 in the cytosol. orotidine-5'-phosphate carboxy-lyase (UMP-forming), encoded by K01591 or K13421.
- (S)-Dihydroorotate + Quinone -> Orotate + Hydroquinone in the cytosol. (S)-dihydroorotate:quinone oxidoreductase, encoded by K00254.
- Orotidine 5'-phosphate + Diphosphate -> Orotate + 5-Phospho-alpha-D-ribose 1-diphosphate in the cytosol. orotidine-5'-phosphate:diphosphate phospho-alpha-D-ribosyl-transferase, encoded by K00762 or K13421.
- (S)-Dihydroorotate + Fumarate -> Orotate + Succinate in the cytosol. (S)-dihydroorotate:fumarate oxidoreductase, encoded by K00226.

Genes: K01954, K01955, K01956, K11540, K11541, K01465, K02823, K17828, K01591, K13421, K00254, K00762, K00226, K00608, K00609, K00610